Biosynthesis of amino acids - Rhizobium sp. Y9
KEGG pathway rhiy01230
Organism: Rhizobium sp. Y9 (Prokaryotes > Bacteria > Alphaproteobacteria > Rhizobium)
Projected from a reference pathway through KEGG orthologs, so not all of it need apply to this organism.
Only part of this genome's gene assignments is listed here.
Class: Pathway map

Valine/isoleucine biosynthesis, pyruvate => valine / 2-oxobutanoate => isoleucine (module M00019, complete in this genome):
1. Pyruvate => (S)-2-Acetolactate. (S)-2-Acetolactate + CO2 <=> 2 Pyruvate (R00226, EC 2.2.1.6). Catalysed by acetolactate synthase I/II/III large subunit: BLX90_07810, BLX90_08210; acetolactate synthase I/III small subunit: BLX90_07805.
2. (S)-2-Acetolactate <=> 3-Hydroxy-3-methyl-2-oxobutanoic acid (R05071, EC 1.1.1.86). Catalysed by ketol-acid reductoisomerase: BLX90_07730.
3. 3-Hydroxy-3-methyl-2-oxobutanoic acid => (R)-2,3-Dihydroxy-3-methylbutanoate. (R)-2,3-Dihydroxy-3-methylbutanoate + NADP+ <=> 3-Hydroxy-3-methyl-2-oxobutanoic acid + NADPH + H+ (R04440, EC 1.1.1.86). Catalysed by ketol-acid reductoisomerase: BLX90_07730.
  Alternative to steps 2-3: (S)-2-Acetolactate => (R)-2,3-Dihydroxy-3-methylbutanoate. (R)-2,3-Dihydroxy-3-methylbutanoate + NADP+ <=> (S)-2-Acetolactate + NADPH + H+ (R04439, EC 1.1.1.86). Catalysed by ketol-acid reductoisomerase: BLX90_07730.
4. (R)-2,3-Dihydroxy-3-methylbutanoate => 3-Methyl-2-oxobutanoic acid. (R)-2,3-Dihydroxy-3-methylbutanoate <=> 3-Methyl-2-oxobutanoic acid + H2O (R04441, EC 4.2.1.9). Catalysed by dihydroxy-acid dehydratase: BLX90_07335.
5. 3-Methyl-2-oxobutanoic acid <=> L-Valine. L-Valine + 2-Oxoglutarate <=> 3-Methyl-2-oxobutanoic acid + L-Glutamate (R01214, EC 2.6.1.42). Catalysed by branched-chain amino acid aminotransferase: BLX90_02645.
6. New starting compound: 2-Oxobutanoate => (S)-2-Aceto-2-hydroxybutanoate. Pyruvate + 2-Oxobutanoate <=> (S)-2-Aceto-2-hydroxybutanoate + CO2 (R08648, EC 2.2.1.6). Catalysed by acetolactate synthase I/II/III large subunit: BLX90_07810, BLX90_08210; acetolactate synthase I/III small subunit: BLX90_07805.
7. (S)-2-Aceto-2-hydroxybutanoate <=> (R)-3-Hydroxy-3-methyl-2-oxopentanoate (R05069, EC 1.1.1.86). Catalysed by ketol-acid reductoisomerase: BLX90_07730.
8. (R)-3-Hydroxy-3-methyl-2-oxopentanoate => (R)-2,3-Dihydroxy-3-methylpentanoate. (R)-2,3-Dihydroxy-3-methylpentanoate + NADP+ <=> (R)-3-Hydroxy-3-methyl-2-oxopentanoate + NADPH + H+ (R05068, EC 1.1.1.86). Catalysed by ketol-acid reductoisomerase: BLX90_07730.
9. (R)-2,3-Dihydroxy-3-methylpentanoate => (S)-3-Methyl-2-oxopentanoic acid. (R)-2,3-Dihydroxy-3-methylpentanoate <=> (S)-3-Methyl-2-oxopentanoic acid + H2O (R05070, EC 4.2.1.9). Catalysed by dihydroxy-acid dehydratase: BLX90_07335.
10. (S)-3-Methyl-2-oxopentanoic acid <=> L-Isoleucine. L-Isoleucine + 2-Oxoglutarate <=> (S)-3-Methyl-2-oxopentanoic acid + L-Glutamate (R02199, EC 2.6.1.42). Catalysed by branched-chain amino acid aminotransferase: BLX90_02645.

Lysine biosynthesis, succinyl-DAP pathway, aspartate => lysine (module M00016, complete in this genome):
1. L-Aspartate => 4-Phospho-L-aspartate. ATP + L-Aspartate <=> ADP + 4-Phospho-L-aspartate (R00480, EC 2.7.2.4). Catalysed by aspartate kinase: BLX90_19535.
2. 4-Phospho-L-aspartate => L-Aspartate 4-semialdehyde. L-Aspartate 4-semialdehyde + Orthophosphate + NADP+ <=> 4-Phospho-L-aspartate + NADPH + H+ (R02291, EC 1.2.1.11). Catalysed by aspartate-semialdehyde dehydrogenase: BLX90_09930.
3. L-Aspartate 4-semialdehyde => (2S,4S)-4-Hydroxy-2,3,4,5-tetrahydrodipicolinate. L-Aspartate 4-semialdehyde + Pyruvate <=> (2S,4S)-4-Hydroxy-2,3,4,5-tetrahydrodipicolinate + H2O (R10147, EC 4.3.3.7). Catalysed by 4-hydroxy-tetrahydrodipicolinate synthase: BLX90_02780, BLX90_03400, BLX90_09985, BLX90_18345, BLX90_19895, BLX90_21950, BLX90_23080.
4. (2S,4S)-4-Hydroxy-2,3,4,5-tetrahydrodipicolinate => 2,3,4,5-Tetrahydrodipicolinate. 2,3,4,5-Tetrahydrodipicolinate + NAD+ + H2O <=> (2S,4S)-4-Hydroxy-2,3,4,5-tetrahydrodipicolinate + NADH + H+ (R04198, EC 1.17.1.8). Catalysed by 4-hydroxy-tetrahydrodipicolinate reductase: BLX90_12500. Alternatively: 2,3,4,5-Tetrahydrodipicolinate + NADP+ + H2O <=> (2S,4S)-4-Hydroxy-2,3,4,5-tetrahydrodipicolinate + NADPH + H+ (R04199, EC 1.17.1.8). Catalysed by 4-hydroxy-tetrahydrodipicolinate reductase: BLX90_12500.
5. 2,3,4,5-Tetrahydrodipicolinate => N-Succinyl-2-L-amino-6-oxoheptanedioate. Succinyl-CoA + 2,3,4,5-Tetrahydrodipicolinate + H2O <=> CoA + N-Succinyl-2-L-amino-6-oxoheptanedioate (R04365, EC 2.3.1.117). Catalysed by 2,3,4,5-tetrahydropyridine-2,6-dicarboxylate N-succinyltransferase: BLX90_00235.
6. N-Succinyl-2-L-amino-6-oxoheptanedioate => N-Succinyl-LL-2,6-diaminoheptanedioate. N-Succinyl-LL-2,6-diaminoheptanedioate + 2-Oxoglutarate <=> N-Succinyl-2-L-amino-6-oxoheptanedioate + L-Glutamate (R04475, EC 2.6.1.17). Catalysed by acetylornithine/N-succinyldiaminopimelate aminotransferase: BLX90_00510.
7. N-Succinyl-LL-2,6-diaminoheptanedioate => LL-2,6-Diaminoheptanedioate. N-Succinyl-LL-2,6-diaminoheptanedioate + H2O <=> Succinate + LL-2,6-Diaminoheptanedioate (R02734, EC 3.5.1.18). Catalysed by succinyl-diaminopimelate desuccinylase: BLX90_00230.
8. LL-2,6-Diaminoheptanedioate <=> meso-2,6-Diaminoheptanedioate (R02735, EC 5.1.1.7). Catalysed by diaminopimelate epimerase: BLX90_10965.
9. meso-2,6-Diaminoheptanedioate => L-Lysine. meso-2,6-Diaminoheptanedioate <=> L-Lysine + CO2 (R00451, EC 4.1.1.20). Catalysed by diaminopimelate decarboxylase: BLX90_06225, BLX90_16210.

Histidine biosynthesis, PRPP => histidine (module M00026, complete in this genome):
1. 5-Phospho-alpha-D-ribose 1-diphosphate => 1-(5-Phospho-D-ribosyl)-ATP. 1-(5-Phospho-D-ribosyl)-ATP + Diphosphate <=> ATP + 5-Phospho-alpha-D-ribose 1-diphosphate (R01071, EC 2.4.2.17). Catalysed by ATP phosphoribosyltransferase: hisG (BLX90_01680); ATP phosphoribosyltransferase regulatory subunit: hisZ (BLX90_01675).
2. 1-(5-Phospho-D-ribosyl)-ATP => Phosphoribosyl-AMP. 1-(5-Phospho-D-ribosyl)-ATP + H2O <=> Phosphoribosyl-AMP + Diphosphate (R04035, EC 3.6.1.31). Catalysed by phosphoribosyl-ATP pyrophosphohydrolase: BLX90_11825.
3. Phosphoribosyl-AMP => 5-(5-Phospho-D-ribosylaminoformimino)-1-(5-phosphoribosyl)-imidazole-4-carboxamide. Phosphoribosyl-AMP + H2O <=> 5-(5-Phospho-D-ribosylaminoformimino)-1-(5-phosphoribosyl)-imidazole-4-carboxamide (R04037, EC 3.5.4.19). Catalysed by phosphoribosyl-AMP cyclohydrolase: BLX90_06590.
4. 5-(5-Phospho-D-ribosylaminoformimino)-1-(5-phosphoribosyl)-imidazole-4-carboxamide <=> N-(5'-Phospho-D-1'-ribulosylformimino)-5-amino-1-(5''-phospho-D-ribosyl)-4-imidazolecarboxamide (R04640, EC 5.3.1.16). Catalysed by phosphoribosylformimino-5-aminoimidazole carboxamide ribotide isomerase: BLX90_11835.
5. N-(5'-Phospho-D-1'-ribulosylformimino)-5-amino-1-(5''-phospho-D-ribosyl)-4-imidazolecarboxamide => D-erythro-1-(Imidazol-4-yl)glycerol 3-phosphate. N-(5'-Phospho-D-1'-ribulosylformimino)-5-amino-1-(5''-phospho-D-ribosyl)-4-imidazolecarboxamide + L-Glutamine <=> D-erythro-1-(Imidazol-4-yl)glycerol 3-phosphate + 1-(5'-Phosphoribosyl)-5-amino-4-imidazolecarboxamide + L-Glutamate (R04558, EC 4.3.2.10). Catalysed by imidazole glycerol-phosphate synthase subunit HisF: BLX90_11830; imidazole glycerol-phosphate synthase subunit HisH: BLX90_11840.
6. D-erythro-1-(Imidazol-4-yl)glycerol 3-phosphate => 3-(Imidazol-4-yl)-2-oxopropyl phosphate. D-erythro-1-(Imidazol-4-yl)glycerol 3-phosphate <=> 3-(Imidazol-4-yl)-2-oxopropyl phosphate + H2O (R03457, EC 4.2.1.19). Catalysed by imidazoleglycerol-phosphate dehydratase: BLX90_11850.
7. 3-(Imidazol-4-yl)-2-oxopropyl phosphate => L-Histidinol phosphate. L-Histidinol phosphate + 2-Oxoglutarate <=> 3-(Imidazol-4-yl)-2-oxopropyl phosphate + L-Glutamate (R03243, EC 2.6.1.9). Catalysed by histidinol-phosphate aminotransferase: BLX90_03340, BLX90_13420, BLX90_16270.
8. L-Histidinol phosphate => L-Histidinol. L-Histidinol phosphate + H2O <=> L-Histidinol + Orthophosphate (R03013, EC 3.1.3.15). Catalysed by histidinol-phosphatase: BLX90_18175.
9. L-Histidinol => L-Histidinal. L-Histidinol + NAD+ <=> L-Histidinal + NADH + H+ (R03012, EC 1.1.1.23). Catalysed by histidinol dehydrogenase: BLX90_00930, BLX90_13450.
10. L-Histidinal => L-Histidine. L-Histidinal + H2O + NAD+ <=> L-Histidine + NADH + H+ (R01163, EC 1.1.1.23). Catalysed by histidinol dehydrogenase: BLX90_00930, BLX90_13450.

Shikimate pathway, phosphoenolpyruvate + erythrose-4P => chorismate (module M00022, complete in this genome):
1. Phosphoenolpyruvate + D-Erythrose 4-phosphate => 2-Dehydro-3-deoxy-D-arabino-heptonate 7-phosphate. Phosphoenolpyruvate + D-Erythrose 4-phosphate + H2O <=> 2-Dehydro-3-deoxy-D-arabino-heptonate 7-phosphate + Orthophosphate (R01826, EC 2.5.1.54). Catalysed by 3-deoxy-7-phosphoheptulonate synthase: BLX90_05930.
2. 2-Dehydro-3-deoxy-D-arabino-heptonate 7-phosphate => 3-Dehydroquinate. 2-Dehydro-3-deoxy-D-arabino-heptonate 7-phosphate <=> 3-Dehydroquinate + Orthophosphate (R03083, EC 4.2.3.4). Catalysed by 3-dehydroquinate synthase: BLX90_16335.
3. 3-Dehydroquinate => 3-Dehydroshikimate. 3-Dehydroquinate <=> 3-Dehydroshikimate + H2O (R03084, EC 4.2.1.10). Catalysed by 3-dehydroquinate dehydratase II: BLX90_04820, BLX90_14355.
4. 3-Dehydroshikimate => Shikimate. Shikimate + NADP+ <=> 3-Dehydroshikimate + NADPH + H+ (R02413, EC 1.1.1.25). Catalysed by shikimate dehydrogenase: BLX90_11650.
5. Shikimate => Shikimate 3-phosphate. ATP + Shikimate <=> ADP + Shikimate 3-phosphate (R02412, EC 2.7.1.71). Catalysed by shikimate kinase: BLX90_16340.
6. Shikimate 3-phosphate => 5-O-(1-Carboxyvinyl)-3-phosphoshikimate. Phosphoenolpyruvate + Shikimate 3-phosphate <=> Orthophosphate + 5-O-(1-Carboxyvinyl)-3-phosphoshikimate (R03460, EC 2.5.1.19). Catalysed by 3-phosphoshikimate 1-carboxyvinyltransferase: BLX90_01475.
7. 5-O-(1-Carboxyvinyl)-3-phosphoshikimate => Chorismate. 5-O-(1-Carboxyvinyl)-3-phosphoshikimate <=> Chorismate + Orthophosphate (R01714, EC 4.2.3.5). Catalysed by chorismate synthase: BLX90_02050.

Tryptophan biosynthesis, chorismate => tryptophan (module M00023, complete in this genome):
1. Chorismate => Anthranilate. Chorismate + Ammonia <=> Anthranilate + Pyruvate + H2O (R00985, EC 4.1.3.27). Catalysed by anthranilate synthase: BLX90_08990. Alternatively: Chorismate + L-Glutamine <=> Anthranilate + Pyruvate + L-Glutamate (R00986, EC 4.1.3.27). Catalysed by anthranilate synthase: BLX90_08990.
2. Anthranilate => N-(5-Phospho-D-ribosyl)anthranilate. N-(5-Phospho-D-ribosyl)anthranilate + Diphosphate <=> Anthranilate + 5-Phospho-alpha-D-ribose 1-diphosphate (R01073, EC 2.4.2.18). Catalysed by anthranilate phosphoribosyltransferase: BLX90_06270.
3. N-(5-Phospho-D-ribosyl)anthranilate <=> 1-(2-Carboxyphenylamino)-1-deoxy-D-ribulose 5-phosphate (R03509, EC 5.3.1.24). Catalysed by phosphoribosylanthranilate isomerase: BLX90_11720.
4. 1-(2-Carboxyphenylamino)-1-deoxy-D-ribulose 5-phosphate => Indoleglycerol phosphate. 1-(2-Carboxyphenylamino)-1-deoxy-D-ribulose 5-phosphate <=> Indoleglycerol phosphate + CO2 + H2O (R03508, EC 4.1.1.48). Catalysed by indole-3-glycerol phosphate synthase: BLX90_06275.
5. Indoleglycerol phosphate => L-Tryptophan. L-Serine + Indoleglycerol phosphate <=> L-Tryptophan + D-Glyceraldehyde 3-phosphate + H2O (R02722, EC 4.2.1.20). Catalysed by tryptophan synthase alpha chain: BLX90_11730; tryptophan synthase beta chain: BLX90_11725.

Ornithine biosynthesis, glutamate => ornithine (module M00028, complete in this genome):
1. L-Glutamate => N-Acetyl-L-glutamate. Acetyl-CoA + L-Glutamate <=> CoA + N-Acetyl-L-glutamate (R00259, EC 2.3.1.1). Catalysed by glutamate N-acetyltransferase / amino-acid N-acetyltransferase: BLX90_15865.
2. N-Acetyl-L-glutamate => N-Acetyl-L-glutamate 5-phosphate. ATP + N-Acetyl-L-glutamate <=> ADP + N-Acetyl-L-glutamate 5-phosphate (R02649, EC 2.7.2.8). Catalysed by acetylglutamate kinase: BLX90_00280.
3. N-Acetyl-L-glutamate 5-phosphate => N-Acetyl-L-glutamate 5-semialdehyde. N-Acetyl-L-glutamate 5-semialdehyde + Orthophosphate + NADP+ <=> N-Acetyl-L-glutamate 5-phosphate + NADPH + H+ (R03443, EC 1.2.1.38). Catalysed by N-acetyl-gamma-glutamyl-phosphate reductase: BLX90_04420.
4. N-Acetyl-L-glutamate 5-semialdehyde => N-Acetylornithine. N-Acetylornithine + 2-Oxoglutarate <=> N-Acetyl-L-glutamate 5-semialdehyde + L-Glutamate (R02283, EC 2.6.1.11). Catalysed by acetylornithine/N-succinyldiaminopimelate aminotransferase: BLX90_00510.
5. N-Acetylornithine => L-Ornithine. N-Acetylornithine + H2O <=> Acetate + L-Ornithine (R00669, EC 3.5.1.16). Catalysed by acetylornithine deacetylase: BLX90_20115. Alternatively: N-Acetylornithine + L-Glutamate <=> L-Ornithine + N-Acetyl-L-glutamate (R02282, EC 2.3.1.35). Catalysed by glutamate N-acetyltransferase / amino-acid N-acetyltransferase: BLX90_15865.

Glycolysis, core module involving three-carbon compounds (module M00002, complete in this genome):
1. Glycerone phosphate <=> D-Glyceraldehyde 3-phosphate. D-Glyceraldehyde 3-phosphate <=> Glycerone phosphate (R01015, EC 5.3.1.1). Catalysed by triosephosphate isomerase (TIM): BLX90_05985.
2. D-Glyceraldehyde 3-phosphate <=> 3-Phospho-D-glyceroyl phosphate. D-Glyceraldehyde 3-phosphate + Orthophosphate + NAD+ <=> 3-Phospho-D-glyceroyl phosphate + NADH + H+ (R01061, EC 1.2.1.12). Catalysed by glyceraldehyde 3-phosphate dehydrogenase (phosphorylating): BLX90_16615.
3. 3-Phospho-D-glyceroyl phosphate <=> 3-Phospho-D-glycerate. ATP + 3-Phospho-D-glycerate <=> ADP + 3-Phospho-D-glyceroyl phosphate (R01512, EC 2.7.2.3). Catalysed by phosphoglycerate kinase: BLX90_16625.
4. 3-Phospho-D-glycerate <=> 2-Phospho-D-glycerate. 2-Phospho-D-glycerate <=> 3-Phospho-D-glycerate (R01518, EC 5.4.2.11, 5.4.2.12). Catalysed by 2,3-bisphosphoglycerate-independent phosphoglycerate mutase: BLX90_15645; 2,3-bisphosphoglycerate-dependent phosphoglycerate mutase: BLX90_09255.
5. 2-Phospho-D-glycerate <=> Phosphoenolpyruvate. 2-Phospho-D-glycerate <=> Phosphoenolpyruvate + H2O (R00658, EC 4.2.1.11). Catalysed by enolase 1/2/3: BLX90_05135.
6. Phosphoenolpyruvate => Pyruvate. ATP + Pyruvate <=> ADP + Phosphoenolpyruvate (R00200, EC 2.7.1.40). Catalysed by pyruvate kinase: BLX90_16745.

Threonine biosynthesis, aspartate => homoserine => threonine (module M00018, complete in this genome):
1. L-Aspartate => 4-Phospho-L-aspartate. Reaction R00480 (BLX90_19535), as in step 1 of module M00016.
2. 4-Phospho-L-aspartate => L-Aspartate 4-semialdehyde. Reaction R02291 (BLX90_09930), as in step 2 of module M00016.
3. L-Aspartate 4-semialdehyde => L-Homoserine. L-Homoserine + NAD+ <=> L-Aspartate 4-semialdehyde + NADH + H+ (R01773, EC 1.1.1.3). Catalysed by homoserine dehydrogenase: BLX90_05830. Alternatively: L-Homoserine + NADP+ <=> L-Aspartate 4-semialdehyde + NADPH + H+ (R01775, EC 1.1.1.3). Catalysed by homoserine dehydrogenase: BLX90_05830.
4. L-Homoserine => O-Phospho-L-homoserine. ATP + L-Homoserine <=> ADP + O-Phospho-L-homoserine (R01771, EC 2.7.1.39). Catalysed by homoserine kinase type II: BLX90_02155.
5. O-Phospho-L-homoserine => L-Threonine. O-Phospho-L-homoserine + H2O <=> L-Threonine + Orthophosphate (R01466, EC 4.2.3.1). Catalysed by threonine synthase: BLX90_02215.

Pentose phosphate pathway, non-oxidative phase, fructose-6P => ribose-5P (module M00007, complete in this genome):
1. D-Fructose 6-phosphate + D-Glyceraldehyde 3-phosphate <=> D-Erythrose 4-phosphate + D-Xylulose 5-phosphate (R01067, EC 2.2.1.1). Catalysed by transketolase: BLX90_16610.
2. D-Erythrose 4-phosphate + D-Fructose 6-phosphate <=> Sedoheptulose 7-phosphate + D-Glyceraldehyde 3-phosphate. Sedoheptulose 7-phosphate + D-Glyceraldehyde 3-phosphate <=> D-Erythrose 4-phosphate + D-Fructose 6-phosphate (R08575, EC 2.2.1.2). Catalysed by transaldolase: BLX90_14680.
3. Sedoheptulose 7-phosphate + D-Glyceraldehyde 3-phosphate <=> D-Ribose 5-phosphate + D-Xylulose 5-phosphate (R01641, EC 2.2.1.1). Catalysed by transketolase: BLX90_16610.
4. D-Xylulose 5-phosphate <=> D-Ribulose 5-phosphate. D-Ribulose 5-phosphate <=> D-Xylulose 5-phosphate (R01529, EC 5.1.3.1). Catalysed by ribulose-phosphate 3-epimerase: BLX90_07005.
5. D-Ribulose 5-phosphate <=> D-Ribose 5-phosphate. D-Ribose 5-phosphate <=> D-Ribulose 5-phosphate (R01056, EC 5.3.1.6). Catalysed by ribose 5-phosphate isomerase A: BLX90_05950.

Serine biosynthesis, glycerate-3P => serine (module M00020, complete in this genome):
1. 3-Phospho-D-glycerate <=> 3-Phosphonooxypyruvate. 3-Phospho-D-glycerate + NAD+ <=> 3-Phosphonooxypyruvate + NADH + H+ (R01513, EC 1.1.1.95). Catalysed by D-3-phosphoglycerate dehydrogenase / 2-oxoglutarate reductase: BLX90_16460.
2. 3-Phosphonooxypyruvate <=> O-Phospho-L-serine. O-Phospho-L-serine + 2-Oxoglutarate <=> 3-Phosphonooxypyruvate + L-Glutamate (R04173, EC 2.6.1.52). Catalysed by phosphoserine aminotransferase: BLX90_16465.
3. O-Phospho-L-serine => L-Serine. O-Phospho-L-serine + H2O <=> L-Serine + Orthophosphate (R00582, EC 3.1.3.3). Catalysed by phosphoserine phosphatase: BLX90_07825.

Citrate cycle, first carbon oxidation, oxaloacetate => 2-oxoglutarate (module M00010, complete in this genome):
1. Oxaloacetate + Acetyl-CoA => Citrate. Citrate + CoA <=> Acetyl-CoA + H2O + Oxaloacetate (R00351, EC 2.3.3.1). Catalysed by citrate synthase: BLX90_05090.
2. Citrate => Isocitrate. Citrate <=> cis-Aconitate + H2O (R01325, EC 4.2.1.3). Catalysed by aconitate hydratase 2 / 2-methylisocitrate dehydratase: BLX90_13610; aconitate hydratase A / 2-methylisocitrate dehydratase: BLX90_10910, BLX90_23230. Then: Isocitrate <=> cis-Aconitate + H2O (R01900, EC 4.2.1.3). Catalysed by aconitate hydratase 2 / 2-methylisocitrate dehydratase: BLX90_13610; aconitate hydratase A / 2-methylisocitrate dehydratase: BLX90_10910, BLX90_23230. Alternatively: Citrate <=> Isocitrate (R01324, EC 4.2.1.3). Catalysed by aconitate hydratase 2 / 2-methylisocitrate dehydratase: BLX90_13610; aconitate hydratase A / 2-methylisocitrate dehydratase: BLX90_10910, BLX90_23230.
3. Isocitrate => 2-Oxoglutarate. Isocitrate + NADP+ <=> Oxalosuccinate + NADPH + H+ (R01899, EC 1.1.1.42). Catalysed by isocitrate dehydrogenase: BLX90_07165. Then: Oxalosuccinate <=> 2-Oxoglutarate + CO2 (R00268, EC 1.1.1.42). Catalysed by isocitrate dehydrogenase: BLX90_07165. Alternatively: Isocitrate + NADP+ <=> 2-Oxoglutarate + CO2 + NADPH + H+ (R00267, EC 1.1.1.42). Catalysed by isocitrate dehydrogenase: BLX90_07165.

Proline biosynthesis, glutamate => proline (module M00015, complete in this genome):
1. L-Glutamate => L-Glutamyl 5-phosphate. ATP + L-Glutamate <=> ADP + L-Glutamyl 5-phosphate (R00239, EC 2.7.2.11). Catalysed by glutamate 5-kinase: BLX90_11365.
2. L-Glutamyl 5-phosphate => L-Glutamate 5-semialdehyde. L-Glutamate 5-semialdehyde + Orthophosphate + NADP+ <=> L-Glutamyl 5-phosphate + NADPH + H+ (R03313, EC 1.2.1.41). Catalysed by glutamate-5-semialdehyde dehydrogenase: BLX90_11360.
3. L-Glutamate 5-semialdehyde => (S)-1-Pyrroline-5-carboxylate. L-Glutamate 5-semialdehyde <=> (S)-1-Pyrroline-5-carboxylate + H2O (R03314). Non-enzymatic.
4. (S)-1-Pyrroline-5-carboxylate => L-Proline. L-Proline + NADP+ <=> (S)-1-Pyrroline-5-carboxylate + NADPH + H+ (R01251, EC 1.5.1.2). Catalysed by pyrroline-5-carboxylate reductase: BLX90_08580.

Arginine biosynthesis, ornithine => arginine (module M00844, complete in this genome):
1. Carbamoyl phosphate + L-Ornithine => L-Citrulline. Carbamoyl phosphate + L-Ornithine <=> Orthophosphate + L-Citrulline (R01398, EC 2.1.3.3). Catalysed by ornithine carbamoyltransferase: BLX90_00395, BLX90_00515.
2. L-Citrulline + L-Aspartate => N-(L-Arginino)succinate. ATP + L-Citrulline + L-Aspartate <=> AMP + Diphosphate + N-(L-Arginino)succinate (R01954, EC 6.3.4.5). Catalysed by argininosuccinate synthase: BLX90_10820.
3. N-(L-Arginino)succinate => L-Arginine + Fumarate. N-(L-Arginino)succinate <=> Fumarate + L-Arginine (R01086, EC 4.3.2.1). Catalysed by argininosuccinate lyase: BLX90_16200, BLX90_21660.

Cysteine biosynthesis, serine => cysteine (module M00021, complete in this genome):
1. L-Serine => O-Acetyl-L-serine. L-Serine + Acetyl-CoA <=> O-Acetyl-L-serine + CoA (R00586, EC 2.3.1.30). Catalysed by serine O-acetyltransferase: BLX90_05765.
2. O-Acetyl-L-serine + Hydrogen sulfide => L-Cysteine. O-Acetyl-L-serine + Hydrogen sulfide <=> L-Cysteine + Acetate (R00897, EC 2.5.1.47). Catalysed by cysteine synthase: BLX90_04290, BLX90_13100, BLX90_15010.

Methionine biosynthesis, aspartate => homoserine => methionine (module M00017, partly present):
1. L-Aspartate => 4-Phospho-L-aspartate. Reaction R00480 (BLX90_19535), as in step 1 of module M00016.
2. 4-Phospho-L-aspartate => L-Aspartate 4-semialdehyde. Reaction R02291 (BLX90_09930), as in step 2 of module M00016.
3. L-Aspartate 4-semialdehyde => L-Homoserine. Reaction R01773 (BLX90_05830), as in step 3 of module M00018. Alternatively: Reaction R01775 (BLX90_05830), as in step 3 of module M00018.
4. L-Homoserine => O-Succinyl-L-homoserine. Succinyl-CoA + L-Homoserine <=> CoA + O-Succinyl-L-homoserine (R01777, EC 2.3.1.46). Catalysed by homoserine O-succinyltransferase/O-acetyltransferase: BLX90_11065.
5. O-Succinyl-L-homoserine => L-Cystathionine. Reaction R03260.
6. From the product of step 3: L-Homoserine => O-Phospho-L-homoserine. Reaction R01771 (BLX90_02155), as in step 4 of module M00018.
7. O-Phospho-L-homoserine => L-Cystathionine. Reaction R13363.
8. L-Cystathionine => L-Homocysteine. L-Cystathionine + H2O <=> L-Homocysteine + Ammonia + Pyruvate (R01286, EC 4.4.1.13). Catalysed by cysteine-S-conjugate beta-lyase: BLX90_05785.
9. L-Homocysteine => L-Methionine. 5-Methyltetrahydrofolate + L-Homocysteine <=> Tetrahydrofolate + L-Methionine (R00946, EC 2.1.1.13). Catalysed by 5-methyltetrahydrofolate--homocysteine methyltransferase: BLX90_08325.

Phenylalanine biosynthesis, chorismate => phenylpyruvate => phenylalanine (module M00024, partly present):
1. Chorismate <=> Prephenate (R01715, EC 5.4.99.5). Catalysed by chorismate mutase: BLX90_10980, BLX90_22950.
2. Prephenate => Phenylpyruvate. Prephenate <=> Phenylpyruvate + H2O + CO2 (R01373, EC 4.2.1.51). Catalysed by prephenate dehydratase: BLX90_12110.
3. Phenylpyruvate => L-Phenylalanine. L-Phenylalanine + 2-Oxoglutarate <=> Phenylpyruvate + L-Glutamate (R00694, EC 2.6.1.1, 2.6.1.9). Catalysed by aspartate aminotransferase: BLX90_08525, BLX90_19630; histidinol-phosphate aminotransferase: BLX90_03340, BLX90_13420, BLX90_16270.

Isoleucine biosynthesis, pyruvate => 2-oxobutanoate (module M00535, partly present):
1. Pyruvate => (R)-2-Methylmalate. Reaction R07399.
2. (R)-2-Methylmalate => 2-Methylmaleate. (R)-2-Methylmalate <=> 2-Methylmaleate + H2O (R03896, EC 4.2.1.35). Catalysed by 3-isopropylmalate/(R)-2-methylmalate dehydratase large subunit: BLX90_11025; 3-isopropylmalate/(R)-2-methylmalate dehydratase small subunit: BLX90_11415.
3. 2-Methylmaleate => D-erythro-3-Methylmalate. 2-Methylmaleate + H2O <=> D-erythro-3-Methylmalate (R03898, EC 4.2.1.35). Catalysed by 3-isopropylmalate/(R)-2-methylmalate dehydratase large subunit: BLX90_11025; 3-isopropylmalate/(R)-2-methylmalate dehydratase small subunit: BLX90_11415.
4. D-erythro-3-Methylmalate => 2-Oxobutanoate. 2-Oxobutanoate + CO2 + NADH + H+ <=> D-erythro-3-Methylmalate + NAD+ (R00994, EC 1.1.1.85). Catalysed by 3-isopropylmalate dehydrogenase: BLX90_11420.

Further reactions:
  N-Acetyl-L-citrulline => L-Citrulline. N-Acetyl-L-citrulline + H2O <=> Acetate + L-Citrulline (R09107, EC 3.5.1.16). Catalysed by acetylornithine deacetylase: BLX90_20115.
  L-Threonine => 2-Oxobutanoate. L-Threonine <=> 2-Oxobutanoate + Ammonia (R00996, EC 4.3.1.19). Catalysed by threonine dehydratase: BLX90_04230, BLX90_11140, BLX90_18570.
  L-Methionine => S-Adenosyl-L-methionine. Orthophosphate + Diphosphate + S-Adenosyl-L-methionine <=> ATP + L-Methionine + H2O (R00177, EC 2.5.1.6). Catalysed by S-adenosylmethionine synthetase: BLX90_00190.
  S-Adenosyl-L-homocysteine => S-Ribosyl-L-homocysteine. S-Adenosyl-L-homocysteine + H2O <=> S-Ribosyl-L-homocysteine + Adenine (R00194, EC 3.2.2.9). Catalysed by adenosylhomocysteine nucleosidase: BLX90_12955.
  L-Arginine => L-Ornithine + Urea. L-Arginine + H2O <=> L-Ornithine + Urea (R00551, EC 3.5.3.1). Catalysed by arginase: BLX90_18755.
  D-Fructose 1,6-bisphosphate <=> D-Glyceraldehyde 3-phosphate. D-Fructose 1,6-bisphosphate <=> Glycerone phosphate + D-Glyceraldehyde 3-phosphate (R01068, EC 4.1.2.13). Catalysed by fructose-bisphosphate aldolase, class I: BLX90_16630.
  Prephenate => 3-(4-Hydroxyphenyl)pyruvate. Prephenate + NAD+ <=> 3-(4-Hydroxyphenyl)pyruvate + CO2 + NADH + H+ (R01728, EC 1.3.1.12). Catalysed by cyclohexadieny/prephenate dehydrogenase: BLX90_16265.
  3-(4-Hydroxyphenyl)pyruvate => L-Tyrosine. L-Tyrosine + 2-Oxoglutarate <=> 3-(4-Hydroxyphenyl)pyruvate + L-Glutamate (R00734, EC 2.6.1.1, 2.6.1.9). Catalysed by aspartate aminotransferase: BLX90_08525, BLX90_19630; histidinol-phosphate aminotransferase: BLX90_03340, BLX90_13420, BLX90_16270.
  L-Arogenate => L-Tyrosine. L-Arogenate + NAD+ <=> L-Tyrosine + CO2 + NADH + H+ (R00732, EC 1.3.1.43). Catalysed by cyclohexadieny/prephenate dehydrogenase: BLX90_16265.
  L-Arogenate => L-Phenylalanine. L-Arogenate <=> L-Phenylalanine + H2O + CO2 (R00691, EC 4.2.1.51). Catalysed by prephenate dehydratase: BLX90_12110.
  D-Ribose 5-phosphate => 5-Phospho-alpha-D-ribose 1-diphosphate. ATP + D-Ribose 5-phosphate <=> AMP + 5-Phospho-alpha-D-ribose 1-diphosphate (R01049, EC 2.7.6.1). Catalysed by ribose-phosphate pyrophosphokinase: BLX90_01885, BLX90_08620.
  Pyruvate => Oxaloacetate. ATP + Pyruvate + HCO3- <=> ADP + Orthophosphate + Oxaloacetate (R00344, EC 6.4.1.1). Catalysed by pyruvate carboxylase: BLX90_11105.
  3-Methyl-2-oxobutanoic acid => alpha-Isopropylmalate. alpha-Isopropylmalate + CoA <=> Acetyl-CoA + 3-Methyl-2-oxobutanoic acid + H2O (R01213, EC 2.3.3.13). Catalysed by 2-isopropylmalate synthase: BLX90_08855, BLX90_17195.
  alpha-Isopropylmalate => (2R,3S)-3-Isopropylmalate. (2R,3S)-3-Isopropylmalate <=> alpha-Isopropylmalate (R10170, EC 4.2.1.33). Catalysed by 3-isopropylmalate/(R)-2-methylmalate dehydratase large subunit: BLX90_11025; 3-isopropylmalate/(R)-2-methylmalate dehydratase small subunit: BLX90_11415.
  (2R,3S)-3-Isopropylmalate => 4-Methyl-2-oxopentanoate. (2R,3S)-3-Isopropylmalate + NAD+ <=> 4-Methyl-2-oxopentanoate + CO2 + NADH + H+ (R10052, EC 1.1.1.85). Catalysed by 3-isopropylmalate dehydrogenase: BLX90_11420.
  L-Aspartate <=> Oxaloacetate. L-Aspartate + 2-Oxoglutarate <=> Oxaloacetate + L-Glutamate (R00355, EC 2.6.1.1). Catalysed by aspartate aminotransferase: BLX90_08525, BLX90_19630.
  L-Aspartate => L-Alanine. L-Aspartate <=> L-Alanine + CO2 (R00397, EC 4.1.1.12). Catalysed by aspartate 4-decarboxylase: BLX90_17240.
  L-Glutamate => L-Glutamine. ATP + L-Glutamate + Ammonia <=> ADP + Orthophosphate + L-Glutamine (R00253, EC 6.3.1.2). Catalysed by glutamine synthetase: BLX90_01295, BLX90_06685, BLX90_08270, BLX90_09545, BLX90_12545.
  L-Glutamine => L-Glutamate. 2 L-Glutamate + NADP+ <=> L-Glutamine + 2-Oxoglutarate + NADPH + H+ (R00114, EC 1.4.1.13). Catalysed by glutamate synthase (NADPH) large chain: BLX90_12320, BLX90_16850; glutamate synthase (NADPH) small chain: gltD (BLX90_16845).
  L-Threonine <=> Glycine. L-Threonine <=> Glycine + Acetaldehyde (R00751, EC 4.1.2.48). Catalysed by threonine aldolase: BLX90_16855.
  Glycine <=> L-Serine. 5,10-Methylenetetrahydrofolate + Glycine + H2O <=> Tetrahydrofolate + L-Serine (R00945, EC 2.1.2.1). Catalysed by glycine hydroxymethyltransferase: glyA (BLX90_04090).
  L-Serine => Pyruvate. L-Serine <=> Pyruvate + Ammonia (R00220, EC 4.3.1.17, 4.3.1.19). Catalysed by L-serine dehydratase: BLX90_06630; threonine dehydratase: BLX90_04230, BLX90_11140, BLX90_18570.
  L-Ornithine => L-Proline. L-Ornithine <=> L-Proline + Ammonia (R00671, EC 4.3.1.12). Catalysed by ornithine cyclodeaminase: BLX90_18760.
  (S)-1-Pyrroline-5-carboxylate => L-Proline. L-Proline + NAD+ <=> (S)-1-Pyrroline-5-carboxylate + NADH + H+ (R01248, EC 1.5.1.2). Catalysed by pyrroline-5-carboxylate reductase: BLX90_08580.
  O-Phospho-L-serine => L-Cysteine. O-Phospho-L-serine + Hydrogen sulfide <=> L-Cysteine + Orthophosphate (R07274, EC 2.5.1.47). Catalysed by cysteine synthase: BLX90_04290, BLX90_13100, BLX90_15010.
  L-Histidinol => L-Histidine. L-Histidinol + 2 NAD+ + H2O <=> L-Histidine + 2 NADH + 2 H+ (R01158, EC 1.1.1.23). Catalysed by histidinol dehydrogenase: BLX90_00930, BLX90_13450.
  L-Leucine <=> 4-Methyl-2-oxopentanoate. L-Leucine + 2-Oxoglutarate <=> 4-Methyl-2-oxopentanoate + L-Glutamate (R01090, EC 2.6.1.42). Catalysed by branched-chain amino acid aminotransferase: BLX90_02645.

Modules complete in this genome:
  Valine/isoleucine biosynthesis, pyruvate => valine / 2-oxobutanoate => isoleucine (M00019)
  Serine biosynthesis, glycerate-3P => serine (M00020)
  Cysteine biosynthesis, serine => cysteine (M00021)
  Shikimate pathway, phosphoenolpyruvate + erythrose-4P => chorismate (M00022)
  Tryptophan biosynthesis, chorismate => tryptophan (M00023)
  Histidine biosynthesis, PRPP => histidine (M00026)
  Ornithine biosynthesis, glutamate => ornithine (M00028)
  Citrate cycle, first carbon oxidation, oxaloacetate => 2-oxoglutarate (M00010)
  Glycolysis, core module involving three-carbon compounds (M00002)
  PRPP biosynthesis, ribose-5P => PRPP (M00005)
  Pentose phosphate pathway, non-oxidative phase, fructose-6P => ribose-5P (M00007)
  Proline biosynthesis, glutamate => proline (M00015)
  Lysine biosynthesis, succinyl-DAP pathway, aspartate => lysine (M00016)
  Threonine biosynthesis, aspartate => homoserine => threonine (M00018)
  Isoleucine biosynthesis, threonine => 2-oxobutanoate => isoleucine (M00570)
  Leucine biosynthesis, 2-oxoisovalerate => 2-oxoisocaproate (M00432)
  Arginine biosynthesis, ornithine => arginine (M00844)
